One subsystem of AGORA2 Enterococcus faecium VAN 342, a genome-scale metabolic model of Enterococcus faecium VAN 342, version 2.01: 29 reactions and 42 genes.

- H2O + Salicin 6-phosphate → 2-(Hydroxymethyl)phenol + D-Glucose 6-phosphate in the cytosol. 6-phospho-beta-glucosidase (EC 3.2.1.86), encoded by SKY_RS05750 or SKY_RS12290 or SKY_RS15565 or SKY_RS05200 or SKY_RS05215 or SKY_RS15570 or SKY_RS14420.
- D-Glucose 6-phosphate ⇌ beta-D-glucose 6-phosphate in the cytosol. alpha-D-Glucose 6-phosphate ketol-isomerase (EC 5.3.1.9), encoded by SKY_RS16300.
- beta-D-glucose 6-phosphate ⇌ D-Fructose 6-phosphate in the cytosol. beta-D-Glucose 6-phosphate ketol-isomerase (EC 5.3.1.9), encoded by SKY_RS16300.
- ATP + D-Fructose 6-phosphate → ADP + D-Fructose 1,6-bisphosphate + H+ in the cytosol. Phosphofructokinase (EC 2.7.1.11), encoded by 1157470.3.597_22.peg.
- D-Fructose 1,6-bisphosphate ⇌ Dihydroxyacetone phosphate + Glyceraldehyde 3-phosphate in the cytosol. Fructose-Bisphosphate Aldolase (EC 4.1.2.13), encoded by 1157470.3.1885_5.peg or 1157470.3.374_5.peg.
- Dihydroxyacetone phosphate ⇌ Glyceraldehyde 3-phosphate in the cytosol. Triose-Phosphate Isomerase (EC 5.3.1.1), encoded by 1157470.3.1432_45.peg.
- Glyceraldehyde 3-phosphate + NAD+ + phosphate ⇌ 3-Phospho-D-glyceroyl phosphate + H+ + NADH in the cytosol. Glyceraldehyde-3-Phosphate Dehydrogenase (EC 1.2.1.12, 1.2.1.59), encoded by 1157470.3.1430_11.peg or 1157470.3.2341_11.peg.
- 3-Phospho-D-glycerate + ATP ⇌ 3-Phospho-D-glyceroyl phosphate + ADP in the cytosol. Phosphoglycerate Kinase (EC 2.7.2.3), encoded by 1157470.3.1431_30.peg.
- D-Fructose 1,6-bisphosphate + H2O → D-Fructose 6-phosphate + phosphate in the cytosol. Fructose-Bisphosphatase (EC 3.1.3.11), encoded by 1157470.3.1399_9.peg.
- D-Glucose 6-phosphate ⇌ D-Fructose 6-phosphate in the cytosol. Glucose-6-Phosphate Isomerase (EC 5.3.1.9), encoded by 1157470.3.1659_27.peg.
- beta D-Glucose 1-phosphate ⇌ beta-D-glucose 6-phosphate in the cytosol. phosphoglucomutase (EC 5.4.2.2), encoded by SKY_RS14500 or SKY_RS05390 or SKY_RS03630 or SKY_RS13030 or SKY_RS05840.
- D-Glucose 1-phosphate ⇌ D-Glucose 6-phosphate in the cytosol. Phosphoglucomutase (EC 5.4.2.2, 5.4.2.5, 5.4.2.8), encoded by SKY_RS15580.
- H2O + Salicin 6-phosphate → 2-(Hydroxymethyl)phenol + beta-D-glucose 6-phosphate in the cytosol. Salicin 6 phosphate glucohydrolase (EC 3.2.1.86), encoded by SKY_RS05750 or SKY_RS12290 or SKY_RS05200 or SKY_RS15565 or SKY_RS05215 or SKY_RS14420 or SKY_RS15570.
- Arbutin 6-phosphate + H2O → D-Glucose 6-phosphate + Hydroquinone in the cytosol. Arbutin 6-phosphate glucohydrolase (EC 3.2.1.86), encoded by SKY_RS05750 or SKY_RS12290 or SKY_RS14420 or SKY_RS15570 or SKY_RS05200 or SKY_RS15565 or SKY_RS05215.
- Arbutin 6-phosphate + H2O → beta-D-glucose 6-phosphate + Hydroquinone in the cytosol. Arbutin 6-phosphate glucohydrolase (EC 3.2.1.86), encoded by SKY_RS05750 or SKY_RS12290 or SKY_RS14420 or SKY_RS15570 or SKY_RS05215 or SKY_RS15565 or SKY_RS05200.
- Acetate + ATP + CoA → Acetyl-CoA + AMP + Diphosphate in the cytosol. Acetyl Coenzyme A Synthetase (EC 6.2.1.1), no gene assigned.
- S-Acetyldihydrolipoamide + CoA ⇌ Acetyl-CoA + dihydrolipoamide in the cytosol. pyruvate dehydrogenase (dihydrolipoamide) reversible (EC 2.3.1.12), encoded by SKY_RS08530.
- dihydrolipoamide + NAD+ → H+ + lipoamide + NADH in the cytosol. pyruvate dehydrogenase (dihydrolipoamide dehydrogenase) (EC 1.8.1.4), encoded by SKY_RS08525 or SKY_RS13985.
- Ethanol + NAD+ ⇌ Acetaldehyde + H+ + NADH in the cytosol. alcohol dehydrogenase (ethanol) (EC 1.1.1.1, 1.1.1.71), encoded by SKY_RS04470.
- 6-Phospho-beta-D-glucosyl-(1,4)-D-glucose + H2O → D-Glucose 6-phosphate + D-glucose in the cytosol. 6-phospho-beta-glucosidase (EC 3.2.1.86), encoded by SKY_RS15565 or SKY_RS05215 or SKY_RS05200 or SKY_RS14420 or SKY_RS15570 or SKY_RS05750 or SKY_RS12290.
- beta D-glucose ⇌ D-glucose in the cytosol. aldose 1-epimerase (glucose), reversible (EC 5.1.3.3), encoded by SKY_RS05540 or SKY_RS05385 or SKY_RS13880.
- ATP + D-glucose → ADP + D-Glucose 6-phosphate + H+ in the cytosol. Hexokinase (D-Glucose:ATP) (EC 2.7.1.1, 2.7.1.2), encoded by SKY_RS16425.
- D-Glycerate 2-phosphate ⇌ H2O + Phosphoenolpyruvate in the cytosol. Enolase (EC 4.2.1.11), encoded by 1157470.3.1433_3.peg.
- ADP + H+ + Phosphoenolpyruvate → ATP + Pyruvate in the cytosol. Pyruvate Kinase (EC 2.7.1.40), encoded by 1157470.3.598_36.peg.
- L-lactate + NAD+ ⇌ H+ + NADH + Pyruvate in the cytosol. L-Lactate Dehydrogenase (EC 1.1.1.27), encoded by SKY_RS07765 or SKY_RS13500.
- ATP + D-Fructose 1-phosphate → ADP + D-Fructose 1,6-bisphosphate + H+ in the cytosol. fructose-1-phosphate kinase (EC 2.7.1.56), encoded by (SKY_RS15755 or SKY_RS16850 or SKY_RS09365) and (SKY_RS15755 or SKY_RS09365).
- ATP + beta D-glucose → ADP + beta-D-glucose 6-phosphate + H+ in the cytosol. ATPD-glucose 6-phosphotransferase (EC 2.7.1.1), encoded by SKY_RS16425.
- ATP + D-Tagatose 6-phosphate → ADP + H+ + D-Tagatose 1,6-biphosphate in the cytosol. Phosphofructokinase (EC 2.7.1.11), encoded by ((SKY_RS15755 or SKY_RS09365) and (SKY_RS09365 or SKY_RS15755 or SKY_RS16850)) or SKY_RS10635.
- D-Glycerate 2-phosphate ⇌ 3-Phospho-D-glycerate in the cytosol. Phosphoglycerate Mutase (EC 5.4.2.1, 5.4.2.11, 5.4.2.12), encoded by 1157470.3.1298_33.peg or 1157470.3.1809_33.peg or 1157470.3.65_33.peg.

Subsystem: Glycolysis/gluconeogenesis